Metabolic pathways - Rhodopseudomonas palustris BisB18 (part 5 of 9)
KEGG pathway rpc01100
Organism: Rhodopseudomonas palustris BisB18 (Prokaryotes > Bacteria > Alphaproteobacteria > Rhodopseudomonas)
The steps and any description are KEGG's general ones. This genome's genes are matched to them by orthology.

Pimeloyl-ACP biosynthesis, BioC-BioH pathway, malonyl-ACP => pimeloyl-ACP (module M00572, partly present)
Step 2: Malonyl-[acp] methyl ester <=> 3-Ketoglutaryl-[acp] methyl ester. Malonyl-[acp] methyl ester + Malonyl-[acyl-carrier protein] <=> 3-Ketoglutaryl-[acp] methyl ester + CO2 + Acyl-carrier protein (R10115, EC 2.3.1.179, 2.3.1.41). Catalysed by 3-oxoacyl-[acyl-carrier-protein] synthase I: RPC_0348; 3-oxoacyl-[acyl-carrier-protein] synthase II: RPC_2108, RPC_2109, RPC_2302.
Step 3: 3-Ketoglutaryl-[acp] methyl ester <=> 3-Hydroxyglutaryl-[acp] methyl ester. 3-Ketoglutaryl-[acp] methyl ester + NADPH + H+ <=> 3-Hydroxyglutaryl-[acp] methyl ester + NADP+ (R10116, EC 1.1.1.100). Catalysed by 3-oxoacyl-[acyl-carrier protein] reductase: RPC_0108, RPC_2300, RPC_2966, RPC_3184, RPC_3795.
Step 4: 3-Hydroxyglutaryl-[acp] methyl ester <=> Enoylglutaryl-[acp] methyl ester. 3-Hydroxyglutaryl-[acp] methyl ester <=> Enoylglutaryl-[acp] methyl ester + H2O (R10117, EC 4.2.1.59). Catalysed by 3-hydroxyacyl-[acyl-carrier-protein] dehydratase: RPC_2110, RPC_2446.
Step 5: Enoylglutaryl-[acp] methyl ester <=> Glutaryl-[acp] methyl ester. Enoylglutaryl-[acp] methyl ester + NADPH + H+ <=> Glutaryl-[acp] methyl ester + NADP+ (R10118, EC 1.3.1.10). Catalysed by enoyl-[acyl-carrier protein] reductase I: RPC_0347, RPC_1140, RPC_1999.
Step 6: Glutaryl-[acp] methyl ester <=> 3-Ketopimeloyl-[acp] methyl ester. Glutaryl-[acp] methyl ester + Malonyl-[acyl-carrier protein] <=> 3-Ketopimeloyl-[acp] methyl ester + CO2 + Acyl-carrier protein (R10119, EC 2.3.1.179, 2.3.1.41). Catalysed by 3-oxoacyl-[acyl-carrier-protein] synthase I: RPC_0348; 3-oxoacyl-[acyl-carrier-protein] synthase II: RPC_2108, RPC_2109, RPC_2302.
Step 7: 3-Ketopimeloyl-[acp] methyl ester <=> 3-Hydroxypimeloyl-[acp] methyl ester. 3-Ketopimeloyl-[acp] methyl ester + NADPH + H+ <=> 3-Hydroxypimeloyl-[acp] methyl ester + NADP+ (R10120, EC 1.1.1.100). Catalysed by 3-oxoacyl-[acyl-carrier protein] reductase: RPC_0108, RPC_2300, RPC_2966, RPC_3184, RPC_3795.
Step 8: 3-Hydroxypimeloyl-[acp] methyl ester <=> Enoylpimeloyl-[acp] methyl ester. 3-Hydroxypimeloyl-[acp] methyl ester <=> Enoylpimeloyl-[acp] methyl ester + H2O (R10121, EC 4.2.1.59). Catalysed by 3-hydroxyacyl-[acyl-carrier-protein] dehydratase: RPC_2110, RPC_2446.
Step 9: Enoylpimeloyl-[acp] methyl ester <=> Pimeloyl-[acyl-carrier protein] methyl ester. Enoylpimeloyl-[acp] methyl ester + NADPH + H+ <=> Pimeloyl-[acyl-carrier protein] methyl ester + NADP+ (R10122, EC 1.3.1.10). Catalysed by enoyl-[acyl-carrier protein] reductase I: RPC_0347, RPC_1140, RPC_1999.
Step 10: Pimeloyl-[acyl-carrier protein] methyl ester <=> Pimeloyl-[acyl-carrier protein]. Reaction R09725. No gene is listed for this step.

Formaldehyde assimilation, serine pathway (module M00346, partly present)
Step 1: Glycine <=> L-Serine. Reaction R00945 (RPC_2659), as in step 6 of module M00532.
Step 2: L-Serine <=> Hydroxypyruvate. Reaction R00588 (RPC_4689), as in step 7 of module M00532.
Step 3: Hydroxypyruvate <=> D-Glycerate. Reaction R01388 (RPC_0354), as in step 8 of module M00532.
Step 4: D-Glycerate <=> 2-Phospho-D-glycerate. D-Glycerate + ATP <=> 2-Phospho-D-glycerate + ADP (R08572, EC 2.7.1.165). Catalysed by glycerate 2-kinase: RPC_4629.
Step 5: 2-Phospho-D-glycerate <=> Phosphoenolpyruvate. Reaction R00658 (RPC_2483), as in step 9 of module M00001.
Step 6: Phosphoenolpyruvate <=> Oxaloacetate. Orthophosphate + Oxaloacetate <=> H2O + Phosphoenolpyruvate + CO2 (R00345, EC 4.1.1.31). Catalysed by phosphoenolpyruvate carboxylase: RPC_1684.
Step 7: Oxaloacetate <=> (S)-Malate. Reaction R00342 (RPC_0194, RPC_4584), as in step 10 of module M00009.
Step 8: (S)-Malate <=> L-Malyl-CoA. Reaction R01256. No gene is listed for this step.
Step 9: L-Malyl-CoA <=> Glyoxylate. Reaction R00473. No gene is listed for this step.
Step 10: Glyoxylate <=> Glycine. Reaction R00588 (RPC_4689), as in step 7 of module M00532.

Ethylmalonyl pathway (module M00373, partly present)
Step 1: Acetyl-CoA <=> Acetoacetyl-CoA. Reaction R00238 (RPC_0504, RPC_0636, RPC_0641, RPC_0736, RPC_0832, RPC_1050, RPC_2005, RPC_2194, RPC_2228, RPC_3100), as in step 28 of module M00087.
Step 2: Acetoacetyl-CoA <=> (R)-3-Hydroxybutanoyl-CoA. (R)-3-Hydroxybutanoyl-CoA + NADP+ <=> Acetoacetyl-CoA + NADPH + H+ (R01977, EC 1.1.1.36). Catalysed by acetoacetyl-CoA reductase: RPC_0505.
Step 3: (R)-3-Hydroxybutanoyl-CoA <=> Crotonoyl-CoA. (R)-3-Hydroxybutanoyl-CoA <=> Crotonoyl-CoA + H2O (R03027, EC 4.2.1.55). Catalysed by 3-hydroxybutyryl-CoA dehydratase: RPC_1998, RPC_3994.
Step 4: Crotonoyl-CoA <=> (2S)-Ethylmalonyl-CoA. Reaction R09291. No gene is listed for this step.
Step 5: (2S)-Ethylmalonyl-CoA <=> (2R)-Ethylmalonyl-CoA (R09979, EC 5.1.99.1). Catalysed by methylmalonyl-CoA/ethylmalonyl-CoA epimerase: RPC_2420.
Step 6: (2R)-Ethylmalonyl-CoA <=> (2S)-Methylsuccinyl-CoA. Reaction R09292. No gene is listed for this step.
Step 7: (2S)-Methylsuccinyl-CoA <=> 2-Methylfumaryl-CoA. Reaction R09293. No gene is listed for this step.
Step 8: 2-Methylfumaryl-CoA <=> L-erythro-3-Methylmalyl-CoA. Reaction R05076. No gene is listed for this step.
Step 9: L-erythro-3-Methylmalyl-CoA <=> Propanoyl-CoA + Glyoxylate. Reaction R00934. No gene is listed for this step.
Step 10: Glyoxylate <=> L-Malyl-CoA. Reaction R00473. No gene is listed for this step.
Step 11: L-Malyl-CoA <=> (S)-Malate. Reaction R10612. No gene is listed for this step.
Step 12: From the product of step 9: Propanoyl-CoA <=> (S)-Methylmalonyl-CoA. Reaction R01859 (RPC_3352, RPC_3397), as in step 1 of module M00741.
Step 13: (S)-Methylmalonyl-CoA <=> (R)-Methylmalonyl-CoA. Reaction R02765 (RPC_2420), as in step 2 of module M00741.
Step 14: (R)-Methylmalonyl-CoA <=> Succinyl-CoA. Reaction R00833 (RPC_1760, RPC_1762), as in step 3 of module M00741.

Ubiquinone biosynthesis, O2-independent, prokaryotes, chorismate (+ polyprenyl-PP) => ubiquinol (module M00989, partly present)
Step 1: Chorismate <=> 4-Hydroxybenzoate. Reaction R01302. No gene is listed for this step.
Step 2: 4-Hydroxybenzoate + all-trans-Polyprenyl diphosphate <=> 4-Hydroxy-3-polyprenylbenzoate. all-trans-Polyprenyl diphosphate + 4-Hydroxybenzoate <=> 4-Hydroxy-3-polyprenylbenzoate + Diphosphate (R05000, EC 2.5.1.39). Catalysed by 4-hydroxybenzoate polyprenyltransferase: RPC_4711.
Step 3: 4-Hydroxy-3-polyprenylbenzoate <=> 2-Polyprenylphenol. 2-Polyprenylphenol + CO2 <=> 4-Hydroxy-3-polyprenylbenzoate (R04985, EC 4.1.1.98). Catalysed by 4-hydroxy-3-polyprenylbenzoate decarboxylase: RPC_4781; flavin prenyltransferase: RPC_0842, RPC_4782.
Step 4: 2-Polyprenylphenol <=> 2-Polyprenyl-6-hydroxyphenol. 2-Polyprenylphenol + Prephenate + Acceptor <=> 2-Polyprenyl-6-hydroxyphenol + Phenylpyruvate + CO2 + Reduced acceptor (R13439, EC 1.97.1.15). Catalysed by 2-(all-trans-polyprenyl)phenol 6-hydroxylase (prephenate) UbiU: RPC_4779; 2-(all-trans-polyprenyl)phenol 6-hydroxylase (prephenate) UbiV: RPC_4778.
Step 5: 2-Polyprenyl-6-hydroxyphenol <=> 2-Polyprenyl-6-methoxyphenol. 2-Polyprenyl-6-hydroxyphenol + S-Adenosyl-L-methionine <=> 2-Polyprenyl-6-methoxyphenol + S-Adenosyl-L-homocysteine (R08769, EC 2.1.1.222). Catalysed by 2-polyprenyl-6-hydroxyphenyl methylase / 3-demethylubiquinone-9 3-methyltransferase: RPC_0515.
Step 6: 2-Polyprenyl-6-methoxyphenol <=> 2-Methoxy-6-all-trans-polyprenyl-1,4-benzoquinol. 2-Polyprenyl-6-methoxyphenol + Prephenate + Acceptor <=> 2-Methoxy-6-all-trans-polyprenyl-1,4-benzoquinol + Phenylpyruvate + CO2 + Reduced acceptor (R13440, EC 1.97.1.15). Catalysed by 2-(all-trans-polyprenyl)phenol 6-hydroxylase (prephenate) UbiU: RPC_4779; 2-(all-trans-polyprenyl)phenol 6-hydroxylase (prephenate) UbiV: RPC_4778.
Step 7: 2-Methoxy-6-all-trans-polyprenyl-1,4-benzoquinol <=> 5-Methoxy-2-methyl-3-(all-trans-polyprenyl)benzene-1,4-diol. S-Adenosyl-L-methionine + 2-Methoxy-6-all-trans-polyprenyl-1,4-benzoquinol <=> S-Adenosyl-L-homocysteine + 5-Methoxy-2-methyl-3-(all-trans-polyprenyl)benzene-1,4-diol (R09737, EC 2.1.1.201). Catalysed by demethylmenaquinone methyltransferase / 2-methoxy-6-polyprenyl-1,4-benzoquinol methylase: RPC_0378.
Step 8: 5-Methoxy-2-methyl-3-(all-trans-polyprenyl)benzene-1,4-diol <=> 3-Demethylubiquinol. 5-Methoxy-2-methyl-3-(all-trans-polyprenyl)benzene-1,4-diol + Prephenate + Acceptor <=> 3-Demethylubiquinol + Phenylpyruvate + CO2 + Reduced acceptor (R13441, EC 1.97.1.15). Catalysed by 2-(all-trans-polyprenyl)phenol 6-hydroxylase (prephenate) UbiU: RPC_4779; 2-(all-trans-polyprenyl)phenol 6-hydroxylase (prephenate) UbiV: RPC_4778.
Step 9: 3-Demethylubiquinol <=> Ubiquinol. S-Adenosyl-L-methionine + 3-Demethylubiquinol <=> S-Adenosyl-L-homocysteine + Ubiquinol (R12657, EC 2.1.1.64). Catalysed by 2-polyprenyl-6-hydroxyphenyl methylase / 3-demethylubiquinone-9 3-methyltransferase: RPC_0515.

De novo pyrimidine biosynthesis, glutamine (+ PRPP) => UMP (module M00051, partly present)
Step 1: L-Glutamine <=> Carbamoyl phosphate. 2 ATP + L-Glutamine + HCO3- + H2O <=> 2 ADP + Orthophosphate + L-Glutamate + Carbamoyl phosphate (R00575, EC 6.3.5.5). Catalysed by carbamoyl-phosphate synthase large subunit: RPC_3835; carbamoyl-phosphate synthase small subunit: RPC_0960.
Step 2: Carbamoyl phosphate <=> N-Carbamoyl-L-aspartate. Carbamoyl phosphate + L-Aspartate <=> Orthophosphate + N-Carbamoyl-L-aspartate (R01397, EC 2.1.3.2). Catalysed by aspartate carbamoyltransferase catalytic subunit: RPC_2247.
Step 3: N-Carbamoyl-L-aspartate <=> (S)-Dihydroorotate. (S)-Dihydroorotate + H2O <=> N-Carbamoyl-L-aspartate (R01993, EC 3.5.2.3). Catalysed by dihydroorotase: RPC_2246, RPC_4330.
Step 4: (S)-Dihydroorotate <=> Orotate. (S)-Dihydroorotate + Quinone <=> Orotate + Hydroquinone (R01868, EC 1.3.5.2). Catalysed by dihydroorotate dehydrogenase: RPC_0755.
Step 5: Orotate + 5-Phospho-alpha-D-ribose 1-diphosphate <=> Orotidine 5'-phosphate. Orotidine 5'-phosphate + Diphosphate <=> Orotate + 5-Phospho-alpha-D-ribose 1-diphosphate (R01870, EC 2.4.2.10). Catalysed by orotate phosphoribosyltransferase: RPC_4858.
Step 6: Orotidine 5'-phosphate <=> UMP. Orotidine 5'-phosphate <=> UMP + CO2 (R00965, EC 4.1.1.23). Catalysed by orotidine-5'-phosphate decarboxylase: RPC_0333.

Thiamine biosynthesis, prokaryotes, AIR (+ DXP/glycine) => TMP/TPP (module M00895, partly present)
Step 1: Sulfur-carrier protein <=> Adenylyl-[sulfur-carrier protein]. Reaction R07459. No gene is listed for this step.
Step 2: Adenylyl-[sulfur-carrier protein] <=> Thiocarboxy-[sulfur-carrier protein]. Reaction R07461. No gene is listed for this step.
Step 3: New starting compound: Glycine <=> Iminoglycine. Glycine + Oxygen <=> Iminoglycine + Hydrogen peroxide (R07463, EC 1.4.3.19). Catalysed by glycine oxidase: RPC_2166.
Step 4: 1-Deoxy-D-xylulose 5-phosphate + Iminoglycine + Thiocarboxy-[sulfur-carrier protein] <=> 2-[(2R,5Z)-2-Carboxy-4-methylthiazol-5(2H)-ylidene]ethyl phosphate. 1-Deoxy-D-xylulose 5-phosphate + Iminoglycine + Thiocarboxy-[sulfur-carrier protein] <=> 2-[(2R,5Z)-2-Carboxy-4-methylthiazol-5(2H)-ylidene]ethyl phosphate + Sulfur-carrier protein + 2 H2O (R10247, EC 2.8.1.10). Catalysed by thiazole synthase: RPC_2164.
Step 5: 2-[(2R,5Z)-2-Carboxy-4-methylthiazol-5(2H)-ylidene]ethyl phosphate <=> 2-(2-Carboxy-4-methylthiazol-5-yl)ethyl phosphate. Reaction R09977. No gene is listed for this step.
Step 6: New starting compound: Aminoimidazole ribotide <=> 4-Amino-2-methyl-5-(phosphooxymethyl)pyrimidine. Aminoimidazole ribotide + S-Adenosyl-L-methionine <=> 4-Amino-2-methyl-5-(phosphooxymethyl)pyrimidine + 5'-Deoxyadenosine + L-Methionine + Formate + CO (R03472, EC 4.1.99.17). Catalysed by phosphomethylpyrimidine synthase: RPC_2162.
Step 7: 4-Amino-2-methyl-5-(phosphooxymethyl)pyrimidine <=> 4-Amino-5-hydroxymethyl-2-methylpyrimidine diphosphate. ATP + 4-Amino-2-methyl-5-(phosphooxymethyl)pyrimidine <=> ADP + 4-Amino-5-hydroxymethyl-2-methylpyrimidine diphosphate (R04509, EC 2.7.4.7). Catalysed by hydroxymethylpyrimidine/phosphomethylpyrimidine kinase: RPC_1443.
Step 8: 4-Amino-5-hydroxymethyl-2-methylpyrimidine diphosphate + 2-(2-Carboxy-4-methylthiazol-5-yl)ethyl phosphate <=> Thiamin monophosphate. 4-Amino-5-hydroxymethyl-2-methylpyrimidine diphosphate + 2-(2-Carboxy-4-methylthiazol-5-yl)ethyl phosphate <=> Thiamin monophosphate + Diphosphate + CO2 (R10712, EC 2.5.1.3). Catalysed by thiamine-phosphate pyrophosphorylase: RPC_2163, RPC_4774.
Step 9: Thiamin monophosphate <=> Thiamin diphosphate. ATP + Thiamin monophosphate <=> ADP + Thiamin diphosphate (R00617, EC 2.7.4.16). Catalysed by thiamine-monophosphate kinase: RPC_2665.

Leucine degradation, leucine => acetoacetate + acetyl-CoA (module M00036, partly present)
Step 1: L-Leucine <=> 4-Methyl-2-oxopentanoate. L-Leucine + 2-Oxoglutarate <=> 4-Methyl-2-oxopentanoate + L-Glutamate (R01090, EC 2.6.1.42). Catalysed by branched-chain amino acid aminotransferase: RPC_0132, RPC_1388.
Step 2: 4-Methyl-2-oxopentanoate + Enzyme N6-(lipoyl)lysine => [Dihydrolipoyllysine-residue (2-methylpropanoyl)transferase] S-(3-methylbutanoyl)dihydrolipoyllysine. Reaction R07601 then R07602. No gene is listed for this step.
Step 3: [Dihydrolipoyllysine-residue (2-methylpropanoyl)transferase] S-(3-methylbutanoyl)dihydrolipoyllysine <=> 3-Methylbutanoyl-CoA + Enzyme N6-(dihydrolipoyl)lysine. Reaction R04097. No gene is listed for this step.
Step 4: Enzyme N6-(dihydrolipoyl)lysine <=> Enzyme N6-(lipoyl)lysine. Reaction R07618 (RPC_0183, RPC_2493), as in step 6 of module M00009.
Step 5: From the product of step 3: 3-Methylbutanoyl-CoA <=> 3-Methylcrotonyl-CoA. 3-Methylbutanoyl-CoA + FAD <=> 3-Methylcrotonyl-CoA + FADH2 (R04095, EC 1.3.8.4, 1.3.8.7). Catalysed by acyl-CoA dehydrogenase: RPC_2051, RPC_3482, RPC_4265, RPC_4699; isovaleryl-CoA dehydrogenase: RPC_4263.
Step 6: 3-Methylcrotonyl-CoA <=> 3-Methylglutaconyl-CoA. ATP + 3-Methylcrotonyl-CoA + HCO3- <=> ADP + Orthophosphate + 3-Methylglutaconyl-CoA (R04138, EC 6.4.1.4). Catalysed by 3-methylcrotonyl-CoA carboxylase alpha subunit: RPC_2781; 3-methylcrotonyl-CoA carboxylase beta subunit: RPC_2782.
Step 7: 3-Methylglutaconyl-CoA <=> (S)-3-Hydroxy-3-methylglutaryl-CoA. Reaction R02085. No gene is listed for this step.
Step 8: (S)-3-Hydroxy-3-methylglutaryl-CoA <=> Acetoacetate. (S)-3-Hydroxy-3-methylglutaryl-CoA <=> Acetyl-CoA + Acetoacetate (R01360, EC 4.1.3.4). Catalysed by hydroxymethylglutaryl-CoA lyase: RPC_2780.

Pyridoxal phosphate biosynthesis, erythrose-4P => pyridoxal-P (module M00124, partly present)
Step 1: D-Erythrose 4-phosphate <=> 4-Phospho-D-erythronate. Reaction R01825. No gene is listed for this step.
Step 2: 4-Phospho-D-erythronate <=> 2-Oxo-3-hydroxy-4-phosphobutanoate. Reaction R04210. No gene is listed for this step.
Step 3: 2-Oxo-3-hydroxy-4-phosphobutanoate <=> O-Phospho-4-hydroxy-L-threonine. O-Phospho-4-hydroxy-L-threonine + 2-Oxoglutarate <=> 2-Oxo-3-hydroxy-4-phosphobutanoate + L-Glutamate (R05085, EC 2.6.1.52). Catalysed by phosphoserine aminotransferase: RPC_4107.
Step 4: O-Phospho-4-hydroxy-L-threonine <=> 2-Amino-3-oxo-4-phosphonooxybutyrate. O-Phospho-4-hydroxy-L-threonine + NAD+ <=> 2-Amino-3-oxo-4-phosphonooxybutyrate + NADH + H+ (R05681, EC 1.1.1.262). Catalysed by 4-hydroxythreonine-4-phosphate dehydrogenase: RPC_2309.
Step 5: 2-Amino-3-oxo-4-phosphonooxybutyrate <=> 3-Amino-2-oxopropyl phosphate. 2-Amino-3-oxo-4-phosphonooxybutyrate <=> 3-Amino-2-oxopropyl phosphate + CO2 (R07406, EC 1.1.1.262). Catalysed by 4-hydroxythreonine-4-phosphate dehydrogenase: RPC_2309.
Step 6: 3-Amino-2-oxopropyl phosphate <=> Pyridoxine phosphate. 3-Amino-2-oxopropyl phosphate + 1-Deoxy-D-xylulose 5-phosphate <=> Pyridoxine phosphate + Orthophosphate + 2 H2O (R05838, EC 2.6.99.2). Catalysed by pyridoxine 5-phosphate synthase: RPC_2637.
Step 7: Pyridoxine phosphate <=> Pyridoxal phosphate. Pyridoxine phosphate + Oxygen <=> Hydrogen peroxide + Pyridoxal phosphate (R00278, EC 1.4.3.5). Catalysed by pyridoxamine 5'-phosphate oxidase: RPC_1136.

ADP-LDmanHep biosynthesis, sedoheptulose-7P => ADP-LDmanHep (module M00064, partly present)
Step 1: Sedoheptulose 7-phosphate <=> D-glycero-beta-D-manno-Heptose 7-phosphate. Reaction R05645. No gene is listed for this step.
Step 2: D-glycero-beta-D-manno-Heptose 7-phosphate <=> D-glycero-beta-D-manno-Heptose 1,7-bisphosphate. ATP + D-glycero-beta-D-manno-Heptose 7-phosphate <=> ADP + D-glycero-beta-D-manno-Heptose 1,7-bisphosphate (R05646, EC 2.7.1.167). Catalysed by D-beta-D-heptose 7-phosphate kinase / D-beta-D-heptose 1-phosphate adenosyltransferase: RPC_1432.
Step 3: D-glycero-beta-D-manno-Heptose 1,7-bisphosphate <=> D-glycero-beta-D-manno-Heptose 1-phosphate. D-glycero-beta-D-manno-Heptose 1,7-bisphosphate + H2O <=> D-glycero-beta-D-manno-Heptose 1-phosphate + Orthophosphate (R05647, EC 3.1.3.82). Catalysed by D-glycero-D-manno-heptose 1,7-bisphosphate phosphatase: RPC_1429.
Step 4: D-glycero-beta-D-manno-Heptose 1-phosphate <=> ADP-D-glycero-beta-D-manno-heptose. ATP + D-glycero-beta-D-manno-Heptose 1-phosphate <=> Diphosphate + ADP-D-glycero-beta-D-manno-heptose (R05644, EC 2.7.7.70). Catalysed by D-beta-D-heptose 7-phosphate kinase / D-beta-D-heptose 1-phosphate adenosyltransferase: RPC_1432.
Step 5: ADP-D-glycero-beta-D-manno-heptose <=> ADP-L-glycero-beta-D-manno-heptose (R05176, EC 5.1.3.20). Catalysed by ADP-L-glycero-D-manno-heptose 6-epimerase: RPC_1431.

Pantothenate biosynthesis, valine/L-aspartate => pantothenate (module M00119, partly present)
Step 1: L-Valine <=> 3-Methyl-2-oxobutanoic acid. Reaction R01214 (RPC_0132, RPC_1388), as in step 5 of module M00019.
Step 2: 3-Methyl-2-oxobutanoic acid <=> 2-Dehydropantoate. 5,10-Methylenetetrahydrofolate + 3-Methyl-2-oxobutanoic acid + H2O <=> Tetrahydrofolate + 2-Dehydropantoate (R01226, EC 2.1.2.11). Catalysed by 3-methyl-2-oxobutanoate hydroxymethyltransferase: RPC_2276.
Step 3: 2-Dehydropantoate <=> (R)-Pantoate. (R)-Pantoate + NADP+ <=> 2-Dehydropantoate + NADPH + H+ (R02472, EC 1.1.1.169). Catalysed by 2-dehydropantoate 2-reductase: RPC_0016, RPC_1850.
Step 4: New starting compound: L-Aspartate <=> beta-Alanine. Reaction R00489. No gene is listed for this step.
Step 5: (R)-Pantoate + beta-Alanine <=> Pantothenate. ATP + (R)-Pantoate + beta-Alanine <=> AMP + Diphosphate + Pantothenate (R02473, EC 6.3.2.1). Catalysed by pantoate--beta-alanine ligase: RPC_3332.

GABA (gamma-Aminobutyrate) shunt (module M00027, partly present)
Step 1: L-Glutamate <=> 4-Aminobutanoate. Reaction R00261. No gene is listed for this step.
Step 2: 4-Aminobutanoate <=> Succinate semialdehyde. 4-Aminobutanoate + 2-Oxoglutarate <=> Succinate semialdehyde + L-Glutamate (R01648, EC 2.6.1.19). Catalysed by 4-aminobutyrate aminotransferase / (S)-3-amino-2-methylpropionate transaminase / 5-aminovalerate transaminase: RPC_3494.
Step 3: Succinate semialdehyde <=> Succinate. Succinate semialdehyde + NAD+ + H2O <=> Succinate + NADH + H+ (R00713, EC 1.2.1.16). Catalysed by succinate-semialdehyde dehydrogenase / glutarate-semialdehyde dehydrogenase: RPC_0104, RPC_0454, RPC_3493. Alternatively: Succinate semialdehyde + NADP+ + H2O <=> Succinate + NADPH + H+ (R00714, EC 1.2.1.16, 1.2.1.79). Catalysed by succinate-semialdehyde dehydrogenase / glutarate-semialdehyde dehydrogenase: RPC_0104, RPC_0454, RPC_3493.

C10-C20 isoprenoid biosynthesis, bacteria (module M00364, partly present)
Step 1: Dimethylallyl diphosphate + Isopentenyl diphosphate <=> Geranyl diphosphate. Dimethylallyl diphosphate + Isopentenyl diphosphate <=> Diphosphate + Geranyl diphosphate (R01658, EC 2.5.1.1). Catalysed by farnesyl diphosphate synthase: RPC_0497; geranylgeranyl diphosphate synthase, type II: RPC_1290.
Step 2: Geranyl diphosphate + Isopentenyl diphosphate <=> trans,trans-Farnesyl diphosphate. Geranyl diphosphate + Isopentenyl diphosphate <=> Diphosphate + trans,trans-Farnesyl diphosphate (R02003, EC 2.5.1.10). Catalysed by farnesyl diphosphate synthase: RPC_0497; geranylgeranyl diphosphate synthase, type II: RPC_1290.
Step 3: trans,trans-Farnesyl diphosphate + Isopentenyl diphosphate <=> Geranylgeranyl diphosphate. trans,trans-Farnesyl diphosphate + Isopentenyl diphosphate <=> Diphosphate + Geranylgeranyl diphosphate (R02061, EC 2.5.1.29). Catalysed by geranylgeranyl diphosphate synthase, type II: RPC_1290.

Methionine degradation (module M00035, partly present)
Step 1: L-Methionine <=> S-Adenosyl-L-methionine. Orthophosphate + Diphosphate + S-Adenosyl-L-methionine <=> ATP + L-Methionine + H2O (R00177, EC 2.5.1.6). Catalysed by S-adenosylmethionine synthetase: RPC_1177, RPC_4154.
Step 2: S-Adenosyl-L-methionine <=> S-Adenosyl-L-homocysteine. S-Adenosyl-L-methionine + DNA cytosine <=> S-Adenosyl-L-homocysteine + 5-Methylcytosine in DNA (R04858, EC 2.1.1.37). Catalysed by DNA (cytosine-5)-methyltransferase 1: RPC_4309.
Step 3: S-Adenosyl-L-homocysteine <=> L-Homocysteine. S-Adenosyl-L-homocysteine + H2O <=> Adenosine + L-Homocysteine (R00192, EC 3.13.2.1). Catalysed by adenosylhomocysteinase: RPC_4153.
Step 4: L-Serine + L-Homocysteine <=> L-Cystathionine. Reaction R01290. No gene is listed for this step.

CMP-KDO biosynthesis, ribulose-5P => CMP-KDO (module M00063, partly present)
Step 1: D-Ribulose 5-phosphate <=> D-Arabinose 5-phosphate. D-Arabinose 5-phosphate <=> D-Ribulose 5-phosphate (R01530, EC 5.3.1.13). Catalysed by arabinose-5-phosphate isomerase: RPC_0769.
Step 2: D-Arabinose 5-phosphate <=> 3-Deoxy-D-manno-octulosonate 8-phosphate. 3-Deoxy-D-manno-octulosonate 8-phosphate + Orthophosphate <=> Phosphoenolpyruvate + D-Arabinose 5-phosphate + H2O (R03254, EC 2.5.1.55). Catalysed by 2-dehydro-3-deoxyphosphooctonate aldolase (KDO 8-P synthase): RPC_2477.
Step 3: 3-Deoxy-D-manno-octulosonate 8-phosphate <=> 3-Deoxy-D-manno-octulosonate. Reaction R03350. No gene is listed for this step.
Step 4: 3-Deoxy-D-manno-octulosonate <=> CMP-3-deoxy-D-manno-octulosonate. CTP + 3-Deoxy-D-manno-octulosonate <=> Diphosphate + CMP-3-deoxy-D-manno-octulosonate (R03351, EC 2.7.7.38). Catalysed by 3-deoxy-manno-octulosonate cytidylyltransferase (CMP-KDO synthetase): RPC_3731.

C1-unit interconversion, prokaryotes (module M00140, partly present)
Step 1: Tetrahydrofolate <=> 5,10-Methylenetetrahydrofolate. Reaction R00945 (RPC_2659), as in step 6 of module M00532.
Step 2: 5,10-Methylenetetrahydrofolate <=> 5,10-Methenyltetrahydrofolate. 5,10-Methylenetetrahydrofolate + NADP+ <=> 5,10-Methenyltetrahydrofolate + NADPH (R01220, EC 1.5.1.5). Catalysed by methylenetetrahydrofolate dehydrogenase (NADP+) / methenyltetrahydrofolate cyclohydrolase: RPC_0059.
Step 3: 5,10-Methenyltetrahydrofolate <=> 10-Formyltetrahydrofolate. 5,10-Methenyltetrahydrofolate + H2O <=> 10-Formyltetrahydrofolate + H+ (R01655, EC 3.5.4.9). Catalysed by methylenetetrahydrofolate dehydrogenase (NADP+) / methenyltetrahydrofolate cyclohydrolase: RPC_0059.
Step 4: 10-Formyltetrahydrofolate <=> Tetrahydrofolate. Reaction R00943. No gene is listed for this step.

C4-dicarboxylic acid cycle, phosphoenolpyruvate carboxykinase type (module M00170, partly present)
Step 1: Phosphoenolpyruvate <=> Oxaloacetate. Reaction R00345 (RPC_1684), as in step 6 of module M00346.
Step 2: Oxaloacetate <=> L-Aspartate. L-Aspartate + 2-Oxoglutarate <=> Oxaloacetate + L-Glutamate (R00355, EC 2.6.1.1). Catalysed by aspartate aminotransferase: RPC_4122.
Step 3: L-Aspartate <=> Oxaloacetate. Reaction R00355 (RPC_4122), as in step 2 of module M00170.
Step 4: Oxaloacetate <=> Phosphoenolpyruvate. ATP + Oxaloacetate <=> ADP + Phosphoenolpyruvate + CO2 (R00341, EC 4.1.1.49). Catalysed by phosphoenolpyruvate carboxykinase (ATP): RPC_0599.

Denitrification, nitrate => nitrogen (module M00529, partly present)
Step 1: Nitrate <=> Nitrite. Nitrite + Acceptor + H2O <=> Nitrate + Reduced acceptor (R00798, EC 1.7.99.-). Catalysed by nitrate reductase (cytochrome): RPC_0952; nitrate reductase (cytochrome), electron transfer subunit: RPC_0953.
* Alternative to step 1: Nitrate <=> Nitrite. 2 Ferrocytochrome + Nitrate <=> 2 Ferricytochrome + Nitrite + H2O (R03071, EC 1.9.6.1). Catalysed by nitrate reductase (cytochrome): RPC_0952.
Step 2: Nitrite <=> Nitric oxide. Reaction R00783 or R00785. No gene is listed for this step.
Step 3: Nitric oxide <=> Nitrous oxide. Reaction R00294. No gene is listed for this step.
Step 4: Nitrous oxide <=> Nitrogen. Nitrogen + 2 Ferricytochrome c + H2O <=> Nitrous oxide + 2 Ferrocytochrome c + 2 H+ (R02804, EC 1.7.2.4). Catalysed by nitrous-oxide reductase: RPC_0428.

Isoleucine biosynthesis, pyruvate => 2-oxobutanoate (module M00535, partly present)
Step 1: Pyruvate <=> (R)-2-Methylmalate. Reaction R07399. No gene is listed for this step.
Step 2: (R)-2-Methylmalate <=> 2-Methylmaleate. (R)-2-Methylmalate <=> 2-Methylmaleate + H2O (R03896, EC 4.2.1.35). Catalysed by 3-isopropylmalate/(R)-2-methylmalate dehydratase large subunit: RPC_0227; 3-isopropylmalate/(R)-2-methylmalate dehydratase small subunit: RPC_0230.
Step 3: 2-Methylmaleate <=> D-erythro-3-Methylmalate. 2-Methylmaleate + H2O <=> D-erythro-3-Methylmalate (R03898, EC 4.2.1.35). Catalysed by 3-isopropylmalate/(R)-2-methylmalate dehydratase large subunit: RPC_0227; 3-isopropylmalate/(R)-2-methylmalate dehydratase small subunit: RPC_0230.
Step 4: D-erythro-3-Methylmalate <=> 2-Oxobutanoate. 2-Oxobutanoate + CO2 + NADH + H+ <=> D-erythro-3-Methylmalate + NAD+ (R00994, EC 1.1.1.85). Catalysed by 3-isopropylmalate dehydrogenase: RPC_0240.

Guanine ribonucleotide degradation, GMP => Urate (module M00959, partly present)
Step 1: GMP <=> Guanosine. GMP + H2O <=> Guanosine + Orthophosphate (R01227, EC 3.1.3.5). Catalysed by 5'-nucleotidase: RPC_1152; 5'/3'-nucleotidase: RPC_2519.
Step 2: Guanosine <=> Guanine. Guanosine + Orthophosphate <=> Guanine + alpha-D-Ribose 1-phosphate (R02147, EC 2.4.2.1). Catalysed by purine-nucleoside/S-methyl-5'-thioadenosine phosphorylase / adenosine deaminase: RPC_1411.
Step 3: Guanine <=> Xanthine. Reaction R01676. No gene is listed for this step.
Step 4: Xanthine <=> Urate. Reaction R02103 (RPC_1131, RPC_4640, RPC_1132, RPC_4639, RPC_1133, RPC_4638), as in step 7 of module M00958.

Thiamine salvage pathway, HMP/HET => TMP (module M00899, partly present)
Step 1: 5-(2-Hydroxyethyl)-4-methylthiazole <=> 4-Methyl-5-(2-phosphooxyethyl)thiazole. Reaction R04448. No gene is listed for this step.
Step 2: New starting compound: 4-Amino-5-hydroxymethyl-2-methylpyrimidine <=> 4-Amino-2-methyl-5-(phosphooxymethyl)pyrimidine. ATP + 4-Amino-5-hydroxymethyl-2-methylpyrimidine <=> ADP + 4-Amino-2-methyl-5-(phosphooxymethyl)pyrimidine (R03471, EC 2.7.1.49). Catalysed by hydroxymethylpyrimidine/phosphomethylpyrimidine kinase: RPC_1443.
Step 3: 4-Amino-2-methyl-5-(phosphooxymethyl)pyrimidine <=> 4-Amino-5-hydroxymethyl-2-methylpyrimidine diphosphate. Reaction R04509 (RPC_1443), as in step 7 of module M00895.
Step 4: 4-Amino-5-hydroxymethyl-2-methylpyrimidine diphosphate + 4-Methyl-5-(2-phosphooxyethyl)thiazole <=> Thiamin monophosphate. 4-Amino-5-hydroxymethyl-2-methylpyrimidine diphosphate + 4-Methyl-5-(2-phosphooxyethyl)thiazole <=> Diphosphate + Thiamin monophosphate (R03223, EC 2.5.1.3). Catalysed by thiamine-phosphate pyrophosphorylase: RPC_2163, RPC_4774.

UDP-MurNAc biosynthesis, anhMurNAc => UDP-MurNAc (module M00996, partly present)
Step 1: 1,6-Anhydro-N-acetyl-beta-muramate <=> N-Acetylmuramic acid 6-phosphate. ATP + 1,6-Anhydro-N-acetyl-beta-muramate + H2O <=> ADP + N-Acetylmuramic acid 6-phosphate (R12755, EC 2.7.1.170). Catalysed by anhydro-N-acetylmuramic acid kinase: RPC_2844.
Step 2: N-Acetylmuramic acid 6-phosphate <=> N-Acetylmuramate. Reaction R11785. No gene is listed for this step.
Step 3: N-Acetylmuramate <=> N-Acetylmuramic acid alpha-1-phosphate. N-Acetylmuramate + ATP <=> N-Acetylmuramic acid alpha-1-phosphate + ADP (R11024, EC 2.7.1.221). Catalysed by N-acetylmuramate 1-kinase: RPC_0383.
Step 4: N-Acetylmuramic acid alpha-1-phosphate <=> UDP-N-acetylmuramate. N-Acetylmuramic acid alpha-1-phosphate + UTP <=> UDP-N-acetylmuramate + Diphosphate (R11025, EC 2.7.7.99). Catalysed by N-acetyl-alpha-D-muramate 1-phosphate uridylyltransferase: RPC_0385.

GABA biosynthesis, eukaryotes, putrescine => GABA (module M00135, partly present)
Step 1: Putrescine <=> N-Acetylputrescine. Reaction R01156. No gene is listed for this step.
Step 2: N-Acetylputrescine <=> N4-Acetylaminobutanal. N-Acetylputrescine + H2O + Oxygen <=> N4-Acetylaminobutanal + Ammonia + Hydrogen peroxide (R04025, EC 1.4.3.4). Catalysed by monoamine oxidase: RPC_0038.
Step 3: N4-Acetylaminobutanal <=> 4-Acetamidobutanoate. N4-Acetylaminobutanal + NAD+ + H2O <=> 4-Acetamidobutanoate + NADH + H+ (R05050, EC 1.2.1.3). Catalysed by aldehyde dehydrogenase (NAD+): RPC_3193.
Step 4: 4-Acetamidobutanoate <=> 4-Aminobutanoate. Reaction R01987. No gene is listed for this step.

Galactose degradation, Leloir pathway, galactose => alpha-D-glucose-1P (module M00632, partly present)
Step 1: D-Galactose <=> alpha-D-Galactose (R10619, EC 5.1.3.3). Catalysed by aldose 1-epimerase: RPC_1048.
Step 2: alpha-D-Galactose <=> alpha-D-Galactose 1-phosphate. Reaction R01092. No gene is listed for this step.
Step 3: alpha-D-Galactose 1-phosphate + UDP-glucose <=> UDP-alpha-D-galactose + D-Glucose 1-phosphate. Reaction R00955. No gene is listed for this step.
Step 4: UDP-alpha-D-galactose <=> UDP-glucose. UDP-glucose <=> UDP-alpha-D-galactose (R00291, EC 5.1.3.2). Catalysed by UDP-glucose 4-epimerase: RPC_1427, RPC_4198, RPC_4439.

Glycogen degradation, glycogen => glucose-6P (module M00855, partly present)
Step 1: Starch <=> D-Glucose 1-phosphate. Starch + Orthophosphate <=> Amylose + D-Glucose 1-phosphate (R02111, EC 2.4.1.1). Catalysed by glycogen phosphorylase: RPC_4861; 4-alpha-glucanotransferase: RPC_3677, RPC_3778.
Step 2: D-Glucose 1-phosphate <=> D-Glucose 6-phosphate (R08639, EC 5.4.2.2). Catalysed by phosphoglucomutase: RPC_1233; phosphomannomutase / phosphoglucomutase: RPC_4239.

Dimethylsulfoniopropionate (DMSP) degradation, demethylation pathway, DMSP => methanethiol (module M00990, partly present)
Step 1: S,S-Dimethyl-beta-propiothetin <=> 3-(Methylthio)propanoate. Reaction R10333. No gene is listed for this step.
